L-arginine degradation VI (arginase 2 pathway) in an organism or community that the file does not name
Subsystem of GCA_000026225.1 (dienerlab/2026_strain_course), a genome-scale metabolic model of an organism or community that the file does not name. It holds 6 reactions and 2 genes.

1. trans-4-Hydroxy-L-proline:NAD+ 5-oxidoreductase (rxn02356_c0), EC 1.5.1.2
   NAD + trans-4-Hydroxy-L-proline => 2 H+ + NADH + 3-Hydroxy-L-1-pyrroline-5-carboxylate  (cytosol)
   Genes: CU928158_2_2505

2. trans-4-Hydroxy-L-proline:NADP+ 5-oxidoreductase (rxn02358_c0), EC 1.5.1.2
   NADP + trans-4-Hydroxy-L-proline => 2 H+ + NADPH + 3-Hydroxy-L-1-pyrroline-5-carboxylate  (cytosol)
   Genes: CU928158_2_2505

3. L-glutamate 5-semialdehyde dehydratase (spontaneous) (rxn02374_c0)
   L-Glutamate5-semialdehyde => H2O + H+ + 1-Pyrroline-5-carboxylate  (cytosol)

4. L-Proline:NAD+ 5-oxidoreductase (rxn00929_c0), EC 1.5.1.2
   2 H+ + NADH + 1-Pyrroline-5-carboxylate => NAD + L-Proline  (cytosol)
   Genes: CU928158_2_2505

5. proline oxidase (rxn13741_c0), EC 1.5.5.2
   L-Proline + Ubiquinone-8 => H+ + 1-Pyrroline-5-carboxylate + Ubiquinol-8  (cytosol)
   Genes: CU928158_2_1809 or CU928158_2_2505

6. L-Proline:NADP+ 5-oxidoreductase (rxn00931_c0), EC 1.5.1.2
   2 H+ + NADPH + 1-Pyrroline-5-carboxylate => NADP + L-Proline  (cytosol)
   Genes: CU928158_2_2505